Starch and sucrose metabolism in an organism or community that the file does not name
Subsystem of SRR9206372.asm1 (Gibbons-Lab/2021_microbiome_course_data), a genome-scale metabolic model of an organism or community that the file does not name. It holds 10 reactions and 11 genes.
The model file names no subsystems; reactions are grouped by the subsystem or pathway that their identifiers have in BiGG, VMH, KEGG or MetaCyc, so a group may be only a fragment of its pathway.

- Cellobiose + H2O <=> 2 D-Glucose in the cytosol. Beta-glucosidase (EC 3.2.1.21, 3.2.1.74), encoded by k141_43_175 or k141_62_68. KEGG R00306, R06104; MetaNetX MNXR96241.
- H2O + Maltose 6'-phosphate <=> D-Glucose 6-phosphate + D-Glucose in the cytosol. Maltose 6  phosphate glucosidase (EC 3.2.1.122), no gene assigned. Rhea 20421, 20422; KEGG R00838, R06115; MetaNetX MNXR101336.
- ATP + Cellobiose + H2O => ADP + D-Glucose 6-phosphate + D-Glucose + H+ in the cytosol. Beta-glucoside kinase, encoded by k141_43_38. MetaNetX MNXR96243.
- ATP + Maltose <=> ADP + H+ + Alpha-maltose 1-phosphate in the cytosol. RXN-12960, encoded by k141_7_27.
- 2 Alpha-maltose 1-phosphate => Glycogen 4 units linear glucan + 2 Phosphate in the cytosol. Maltosyltransferase  4 units specific, no gene assigned.
- Glycogen 4 units linear glucan => Branching glycogen 4 units in the cytosol. 1 4 alpha glucan branching enzyme  glyg4n   bglyg4n, no gene assigned.
- Branching glycogen 4 units => Glycogen 4 units linear glucan in the cytosol. Glycogen debranching enzyme  bglyg4n   glyg4n, encoded by k141_48_423.
- Branching glycogen 4 units + H2O => Maltotetraose in the cytosol. Isoamylase, encoded by k141_48_423.
- H2O + Maltose => 2 D-Glucose in the cytosol. Alpha glucosidase (EC 3.2.1.20), encoded by k141_24_184 or k141_48_137 or k141_7_19 or k141_7_27 or k141_7_28 or k141_7_29. KEGG R00028; MetaNetX MNXR101350.
- Maltose + Phosphate => H2O + Maltose 6'-phosphate in the cytosol. MNXR86162, encoded by k141_56_31.

Genes: k141_43_175, k141_62_68, k141_43_38, k141_48_423, k141_7_27, k141_24_184, k141_48_137, k141_7_19, k141_7_28, k141_7_29, k141_56_31